One subsystem of 469618.10 (emmamglass/ProbioticsAndWomensHealth), a genome-scale metabolic model of Fusobacterium varium ATCC 27725: 21 reactions and 30 genes.
The model file names no subsystems; reactions are grouped by the subsystem or pathway that their identifiers have in BiGG, VMH, KEGG or MetaCyc, so a group may be only a fragment of its pathway.
The model names genes by KEGG entries, such as ful:C4N20_03695. These are probably homologs, not this organism's own genes.

reaction | equation | compartment | EC | gene rule | PMID
L-Cystine L-Cysteine-Lyase (Deaminating) | L-Cystine + H2O <=> Thiocysteine + NH3 + Pyruvate | cytosol | 4.4.1.1, 4.4.1.8 | ful:C4N20_03695 or fnu:FN1746 or tphg:FUT81_13720 or fva:FV113G1_15150 or fva:FV113G1_21140 or fva:FV113G1_33180 or fva:FV113G1_07020 or fno:Fnod_0217 | -
L-Serine hydro-lyase (deaminating) | L-Serine <=> Dehydroalanine + H2O | cytosol | 4.3.1.17 | fva:FV113G1_00120 | -
D-Cysteine Desulfhydrase | D-Cysteine + H2O => NH3 + Pyruvate + H+ + H2S | cytosol | 4.4.1.15 | fva:FV113G1_15180 | -
S-Adenosyl-L-homocysteine homocysteinylribohydrolase | H2O + S-Adenosyl-homocysteine <=> S-Ribosylhomocysteine + Adenine | cytosol | 3.2.2.9 | chd:Calhy_1552 or fva:FV113G1_15250 or ful:C4N20_15275 or fva:FV113G1_25110 | -
5'-methylthioadenosine nucleosidase | 5-Methylthioadenosine + H2O <=> 5-Methylthio-D-ribose + Adenine | cytosol | 3.2.2.16, 3.2.2.9 | chd:Calhy_1552 or fva:FV113G1_15250 or ful:C4N20_15275 or fva:FV113G1_25110 | -
METBALT-RXN | O-Succinyl-L-homoserine + H2O => NH3 + Succinate + H+ + 2-Oxobutyrate | cytosol | 2.5.1.48, 4.3.1.- | fnu:FN1745 | -
Serine Acetyltransferase | Acetyl-CoA + L-Serine <=> O-Acetyl-L-serine + CoA | cytosol | 2.3.1.30 | bsym:CIT39_05030 | -
3-Mercaptolactate:NAD+ oxidoreductase | 3-Mercaptolactate + NAD <=> NADH + H+ + Mercaptopyruvate | cytosol | 1.1.1.27 | ful:C4N20_05575 | -
CGT | Mercaptopyruvate + L-Glutamate <=> 2-Oxoglutarate + L-Cysteine | cytosol | 2.6.1.1, 2.6.1.3 | eat:EAT1b_3021 or fva:FV113G1_10970 | -
2-keto-4-methylthiobutyrate transamination | 4-methylthio 2-oxobutyrate + L-Glutamate <=> L-Methionine + 2-Oxoglutarate | cytosol | 2.6.1.5, 2.6.1.57 | fva:FV113G1_13880 or mdv:C5Q96_00430 | -
L-Cysteate:2-oxoglutarate aminotransferase | L-Cysteate + 2-Oxoglutarate <=> 3-Sulfopyruvate + L-Glutamate | cytosol | 2.6.1.1 | eat:EAT1b_3021 or fva:FV113G1_10970 | -
3-Sulfino-L-Alanine:2-Oxoglutarate Aminotransferase | 3-Sulfinoalanine + 2-Oxoglutarate <=> 3-Sulfinopyruvate + L-Glutamate | cytosol | 2.6.1.1 | eat:EAT1b_3021 or fva:FV113G1_10970 | -
Methionine Adenosyltransferase | H2O + ATP + L-Methionine => Phosphate + PPi + S-Adenosyl-L-methionine + H+ | cytosol | 2.5.1.6 | fva:FV113G1_25120 | -
5-Methyltetrahydrofolate:L-homocysteine S-methyltransferase | 5-Methyltetrahydrofolate + Homocysteine <=> L-Methionine + Tetrahydrofolate | cytosol | 2.1.1.13 | daa:AKL17_2636 or dth:DICTH_0565 or fva:FV113G1_25040 | -
L-Methionine methanethiol-lyase (deaminating) | H2O + L-Methionine => MTTL + NH3 + 2-Oxobutyrate | cytosol | 4.4.1.11 | fva:FV113G1_33160 or fva:FV113G1_30660 or fva:FV113G1_04630 or cbi:CLJ_B0032 | -
L-methionine:oxidized-thioredoxin S-oxidoreductase | H2O + L-Methionine + trdox <=> L-Methionine S-oxide + trdrd | cytosol | 1.8.4.13, 1.8.4.14 | fva:FV113G1_15990 | -
O-acetyl-L-homoserine acetate-lyase (L-homocysteine forming) | H2S2O3 + O-Acetyl-L-homoserine + trdrd <=> Acetate + H+ + Sulfite + Homocysteine + trdox | cytosol | - | - | -
L-Cysteine Hydrogen-Sulfide-Lyase (Deaminating; Pyruvate-Forming) | H2O + L-Cysteine => H2S + NH3 + Pyruvate + H+ | cytosol | 4.1.99.1, 4.4.1.1, 4.4.1.28 | ful:C4N20_03695 or fnu:FN1746 or tphg:FUT81_13720 or fva:FV113G1_15150 or fva:FV113G1_21140 or fva:FV113G1_33180 or fva:FV113G1_07020 or fno:Fnod_0217 | -
O-Acetyl-L-Homoserine Succinate-Lyase (Adding Cysteine) | O-Acetyl-L-homoserine + L-Cysteine => Acetate + H+ + Cystathionine | cytosol | 2.5.1.48 | fnu:FN1745 | -
O-Succinylhomoserine (Thiol)-Lyase | L-Cysteine + O-Succinyl-L-homoserine => Succinate + H+ + (2R)-2-azaniumyl-4-{[(2R)-2-azaniumyl-2-carboxylatoethyl]sulfanyl}butanoate | cytosol | 2.5.1.48, 4.2.99.9 | fnu:FN1745 | -
Beta-cystathionase | (2R)-2-azaniumyl-4-{[(2R)-2-azaniumyl-2-carboxylatoethyl]sulfanyl}butanoate + H2O => Homocysteine + NH3 + Pyruvate | cytosol | 4.4.1.8 | ful:C4N20_03695 or fnu:FN1746 or tphg:FUT81_13720 or fva:FV113G1_15150 or fva:FV113G1_21140 or fva:FV113G1_33180 or fva:FV113G1_07020 or fno:Fnod_0217 | -

Subsystem: Cysteine and methionine metabolism